One subsystem of AGORA2 Escherichia coli O104 H4 str 11 02030, a genome-scale metabolic model of Escherichia coli O104 H4 str 11 02030, version 2.01: 20 reactions and 36 genes.

1. Hexosaminidase, EC 3.2.1.52
   N,N-diacetylchitobiose + Water ⇌ 2 N-acetyl-D-glucosamine  (cytosol)
   Genes: WP_000529331.1

2. UDPglucosamine 4-epimerase
   UDP-glucosamine ⇌ UDP-galactosamine  (cytosol)
   Genes: BAE56_RS20570 or WP_001265438.1 or BAE56_RS01700

3. Hexokinase (D-Glucosamine:ATP), EC 2.7.1.1, 2.7.1.8
   ATP + D-Glucosamine → ADP + D-Glucosamine 6-phosphate + proton  (cytosol)
   Genes: BAE56_RS02330 or WP_001208134.1

4. Glucosamine-6-Phosphate Deaminase, EC 3.5.99.6
   D-Glucosamine 6-phosphate + Water → D-Fructose 6-phosphate + Ammonium  (cytosol)
   Genes: BAE56_RS19685 or WP_000766907.1 or WP_001237072.1

5. Glutamine-Fructose-6-Phosphate Transaminase, EC 2.6.1.16
   D-Fructose 6-phosphate + L-glutamine → D-Glucosamine 6-phosphate + L-glutamate  (cytosol)
   Genes: 1240768.3.2292.peg

6. Phosphoacetylglucosamine Mutase, EC 5.4.2.3
   N-acetyl-D-glucosamine 6-phosphate(2-) ⇌ N-Acetyl-D-glucosamine 1-phosphate  (cytosol)
   Genes: WP_000816471.1 or WP_000090635.1 or BAE56_RS16160

7. UDP-N-Acetylglucosamine Diphosphorylase, EC 2.7.7.23
   N-Acetyl-D-glucosamine 1-phosphate + proton + UTP → Diphosphate + UDP-N-acetyl-alpha-D-glucosamine(2-)  (cytosol)
   Genes: 1240768.3.2293_5_4.peg

8. UDP-N-acetylglucosamine 2-epimerase, EC 5.1.3.14
   UDP-N-acetyl-alpha-D-glucosamine(2-) ⇌ UDP-N-acetyl-D-mannosamine  (cytosol)
   Genes: BAE56_RS11635 or BAE56_RS01675

9. UDP-N-acetyl-D-mannosamine oxidoreductase, EC 1.1.1.336
   Water + 2 Nicotinamide adenine dinucleotide + UDP-N-acetyl-D-mannosamine → 3 proton + 2 Nicotinamide adenine dinucleotide - reduced + UDP-N-acetyl-D-mannosaminouronate  (cytosol)
   Genes: WP_000006625.1 or BAE56_RS11640

10. UDP-N-acetyl-D-glucosamine 2-epimerase (Hydrolysis), EC 3.2.1.183, 5.1.3.14, 5.1.3.7
   Water + UDP-N-acetyl-alpha-D-glucosamine(2-) ⇌ N-acetyl-D-mannosamine + proton + UDP  (cytosol)
   Genes: BAE56_RS01675 or BAE56_RS11635

11. N-acetylneuraminate synthase, EC 2.5.1.56, 4.1.3.19
   N-acetyl-D-mannosamine + Water + Phosphoenolpyruvate → N-acetylneuraminate + hydrogenphosphate  (cytosol)
   Genes: WP_001034031.1 or BAE56_RS01685

12. N-Acetylneuraminate lyase, EC 4.1.3.3
   N-acetylneuraminate → N-acetyl-D-mannosamine + Pyruvate  (cytosol)
   Genes: (BAE56_RS08265 or WP_000224714.1) or (BAE56_RS08265 or WP_000224714.1)

13. N-Acetyl-D-Mannosamine Kinase, EC 2.7.1.60
   N-acetyl-D-mannosamine + ATP → N-acetyl-D-mannosamine 6-phosphate(2-) + ADP + proton  (cytosol)
   Genes: WP_000209017.1 or BAE56_RS08250

14. N-acetylmannosamine 6-phosphate epimerase, EC 5.1.3.9
   N-acetyl-D-mannosamine 6-phosphate(2-) ⇌ N-acetyl-D-glucosamine 6-phosphate(2-)  (cytosol)
   Genes: BAE56_RS08255 or WP_000859648.1 or BAE56_RS15530

15. N-Acetylglucosamine-6-Phosphate Deacetylase, EC 3.5.1.25
   N-acetyl-D-glucosamine 6-phosphate(2-) + Water → Acetate + D-Glucosamine 6-phosphate  (cytosol)
   Genes: WP_000271147.1 or BAE56_RS19680 or WP_001307408.1

16. N-Acetyl-D-mannosamine 6-phosphate hydrolase
   N-acetyl-D-mannosamine + hydrogenphosphate ⇌ N-acetyl-D-mannosamine 6-phosphate(2-) + Water  (cytosol)
   Genes: WP_001299673.1

17. CMP Sialic Acid Synthase, EC 2.7.7.43
   N-acetylneuraminate + CTP → CMP-N-acetyl-beta-neuraminate(2-) + Diphosphate  (cytosol)
   Genes: BAE56_RS01680

18. UDP-N-Acetylglucosamine 4-Epimerase, EC 5.1.3.7
   UDP-N-acetyl-alpha-D-glucosamine(2-) ⇌ UDP-N-acetyl-D-galactosamine(2-)  (cytosol)
   Genes: BAE56_RS20570 or (WP_001265438.1 or BAE56_RS20570 or BAE56_RS01700)

19. UDP-N-acetylglucosamine acyltransferase, EC 2.3.1.129
   (R)-3-Hydroxytetradecanoyl-[acyl-carrier protein] + UDP-N-acetyl-alpha-D-glucosamine(2-) ⇌ acyl carrier protein + UDP-3-O-(3-hydroxytetradecanoyl)-N-acetylglucosamine  (cytosol)
   Genes: WP_000565966.1 or BAE56_RS17170

20. UDP-N-acetylglucosamine 1-carboxyvinyltransferase (EC 2.5.1.7)
   Phosphoenolpyruvate + UDP-N-acetyl-alpha-D-glucosamine(2-) ⇌ hydrogenphosphate + UDP-N-acetyl-3-O-(1-carboxyvinyl)-D-glucosamine  (cytosol)
   Genes: BAE56_RS08110 or WP_000357259.1

Subsystem: Aminosugar metabolism